Organism: Homo sapiens
Category: Metabolic

Reactions
1. NADH + Dihydroxyacetone phosphate + Hydrogen Ion => NAD + Glycerol 3-phosphate; catalyst: Glycerol-3-phosphate dehydrogenase [NAD(+)], cytoplasmic (GPD1)
2. Gondoyl-CoA + Glycerol 3-phosphate => Coenzyme A + LPA(20:1(11Z)/0:0); catalyst: Glycerol-3-phosphate acyltransferase 1, mitochondrial (GPAM)
3. Stearoyl-CoA + LPA(20:1(11Z)/0:0) => Coenzyme A + PA(20:1(11Z)/18:0); catalyst: 1-acyl-sn-glycerol-3-phosphate acyltransferase alpha (AGPAT1)
4. Water + PA(20:1(11Z)/18:0) => DG(20:1(11Z)/18:0/0:0) + Phosphate; catalyst: Phosphatidate phosphatase LPIN1 (LPIN1)
5. Osbondoyl-CoA + DG(20:1(11Z)/18:0/0:0) => Coenzyme A + TG(20:1(11Z)/18:0/22:5(4Z,7Z,10Z,13Z,16Z)); catalyst: Diacylglycerol O-acyltransferase 1 (DGAT1)

Linked pathways
Glycolysis via Dihydroxyacetone phosphate

Proteins
Glycerol-3-phosphate acyltransferase 1, mitochondrial (GPAM, Q9HCL2); Glycerol-3-phosphate dehydrogenase [NAD(+)], cytoplasmic (GPD1, P21695); 1-acyl-sn-glycerol-3-phosphate acyltransferase alpha (AGPAT1, Q99943); Diacylglycerol O-acyltransferase 1 (DGAT1, O75907); Phosphatidate phosphatase LPIN1 (LPIN1, Q14693)

Metabolites
Coenzyme A; DG(20:1(11Z)/18:0/0:0); Dihydroxyacetone phosphate; Glycerol 3-phosphate; Gondoyl-CoA; Hydrogen Ion; LPA(20:1(11Z)/0:0); NAD; NADH; Osbondoyl-CoA; PA(20:1(11Z)/18:0); Phosphate; Stearoyl-CoA; TG(20:1(11Z)/18:0/22:5(4Z,7Z,10Z,13Z,16Z)); Water

Description
A triglyceride (TG, triacylglycerol, TAG, or triacylglyceride) is an ester derived from glycerol and three fatty acids. Triglycerides are the main constituents of body fat in humans and other animals, as well as vegetable fat. They are also present in the blood to enable the bidirectional transference of adipose fat and blood glucose from the liver, and are a major component of human skin oils. (Wikipedia) De novo biosynthesis of triglycerides is also known as the phosphatidic acid pathway, and it is mainly associated with the liver and adipose tissue. All membrane-localized enzymes are coloured dark green in the image. First, dihydroxyacetone phosphate (or glycerone phosphate) from glycolysis is used by the cytosolic enzyme glycerol-3-phosphate dehydrogenase [NAD(+)] to synthesize sn-glycerol 3-phosphate. Second, the mitochondrial outer membrane enzyme glycerol-3-phosphate acyltransferase esterifies an acyl-group to the sn-1 position of sn-glycerol 3-phosphate to form 1-acyl-sn-glycerol 3-phosphate (lysophosphatidic acid or LPA). The next three steps are localized to the endoplasmic reticulum membrane. The enzyme 1-acyl-sn-glycerol-3-phosphate acyltransferase converts LPA into phosphatidic acid (1,2-diacyl-sn-glycerol 3-phosphate) by esterifying an acyl-group to the sn-2 position of the glycerol backbone. Next, magnesium-dependent phosphatidate phosphatase catalyzes the conversion of phosphatidic acid into diacylglycerol. Last, the enzyme diacylglycerol O-acyltransferase synthesizes triacylglycerol from diacylglycerol and a fatty acyl-CoA.

References
PMID 18238778, PMID 21873652, PMID 16214399, PMID 8944226, PMID 24549054, PMID 7772607, PMID 14702039, PMID 17974005

Pathway: De Novo Triacylglycerol Biosynthesis TG(20:1(11Z)/18:0/22:5(4Z,7Z,10Z,13Z,16Z)) (SMP0022623, PW023498)